Squalene and cholesterol synthesis in an organism or community that the file does not name
Subsystem of eciCHO3595_unblocked (LewisLabUCSD/iCHO3K), a genome-scale metabolic model of an organism or community that the file does not name. It holds 4 reactions and 4 genes.
The model file names no subsystems; reactions are grouped by the subsystem or pathway that their identifiers have in BiGG, VMH, KEGG or MetaCyc, so a group may be only a fragment of its pathway.

1. Desmosterol Reductase
   H+ + NADPH + desmosterol; 3beta-cholesta-5,24-dien-3-ol → NADP+ + chsterol c  (endoplasmic reticulum)
   Genes: G_100769920

2. mevalonate kinase (atp) cytosol
   atp c10h12n5o13p3 + (r)-mevalonate; 3,5-dihydroxy-3-methylvaleric acid → H+ + adp c10h12n5o10p2 + r 5 phosphomevalonate c6h10o7p  (cytosol)
   Genes: G_100751653

3. phosphomevalonate kinase, cytosol
   atp c10h12n5o13p3 + r 5 phosphomevalonate c6h10o7p → adp c10h12n5o10p2 + r 5 diphosphomevalonate c6h10o10p2  (cytosol)
   Genes: G_100759992

4. diphosphomevalonate decarboxylase, cytosol
   atp c10h12n5o13p3 + r 5 diphosphomevalonate c6h10o10p2 → co2 + phosphate + adp c10h12n5o10p2 + isopentenyl diphosphate  (cytosol)
   Genes: G_100766541

Genes: G_100766541, G_100769920, G_100751653, G_100759992